Organism: Bos taurus
Category: Metabolite Pathway / Metabolic
Propagated by homology from SMP0033385

## Reactions among these elements
1. Dihydroxyacetone phosphate + NADH => Glycerol 3-phosphate + NAD; enzyme: Glycerol-3-phosphate dehydrogenase [NAD(+)], cytoplasmic (GPD1)
2. α-Linolenoyl-CoA + Glycerol 3-phosphate => Coenzyme A + LysoPA(18:3(9Z,12Z,15Z)/0:0); enzyme: Glycerol-3-phosphate acyltransferase (GNPAT)
3. LysoPA(18:3(9Z,12Z,15Z)/0:0) + Dihomo-γ-Linolenoyl-CoA => Coenzyme A + PA(18:3(9Z,12Z,15Z)/20:3(8Z,11Z,14Z)); enzyme: 1-Acyl-sn-glycerol-3-phosphate acyltransferase (AGPAT1)
4. PA(18:3(9Z,12Z,15Z)/20:3(8Z,11Z,14Z)) + Water => DG(18:3(9Z,12Z,15Z)/20:3(8Z,11Z,14Z)/0:0) + Phosphate; enzyme: Phosphatidate phosphatase
5. DG(18:3(9Z,12Z,15Z)/20:3(8Z,11Z,14Z)/0:0) + α-Linolenoyl-CoA => TG(18:3(9Z,12Z,15Z)/20:3(8Z,11Z,14Z)/18:3(9Z,12Z,15Z)) + Coenzyme A; enzyme: Diacylglycerol O-acyltransferase

## Proteins
Glycerol-3-phosphate dehydrogenase [NAD(+)], cytoplasmic (GPD1, Q5EA88)

## Metabolites
Coenzyme A; DG(18:3(9Z,12Z,15Z)/20:3(8Z,11Z,14Z)/0:0); Dihomo-γ-Linolenoyl-CoA; Dihydroxyacetone phosphate; Glycerol 3-phosphate; Hydrogen Ion; LysoPA(18:3(9Z,12Z,15Z)/0:0); NAD; NADH; PA(18:3(9Z,12Z,15Z)/20:3(8Z,11Z,14Z)); Phosphate; TG(18:3(9Z,12Z,15Z)/20:3(8Z,11Z,14Z)/18:3(9Z,12Z,15Z)); Water; α-Linolenoyl-CoA

## Summary
A triglyceride (TG, triacylglycerol, TAG, or triacylglyceride) is an ester derived from glycerol and three fatty acids. Triglycerides are the main constituents of body fat in humans and other animals, as well as vegetable fat. They are also present in the blood to enable the bidirectional transference of adipose fat and blood glucose from the liver, and are a major component of human skin oils. (Wikipedia) De novo biosynthesis of triglycerides is also known as the phosphatidic acid pathway, and it is mainly associated with the liver and adipose tissue. All membrane-localized enzymes are coloured dark green in the image. First, dihydroxyacetone phosphate (or glycerone phosphate) from glycolysis is used by the cytosolic enzyme glycerol-3-phosphate dehydrogenase [NAD(+)] to synthesize sn-glycerol 3-phosphate. Second, the mitochondrial outer membrane enzyme glycerol-3-phosphate acyltransferase esterifies an acyl-group to the sn-1 position of sn-glycerol 3-phosphate to form 1-acyl-sn-glycerol 3-phosphate (lysophosphatidic acid or LPA). The next three steps are localized to the endoplasmic reticulum membrane. The enzyme 1-acyl-sn-glycerol-3-phosphate acyltransferase converts LPA into phosphatidic acid (1,2-diacyl-sn-glycerol 3-phosphate) by esterifying an acyl-group to the sn-2 position of the glycerol backbone. Next, magnesium-dependent phosphatidate phosphatase catalyzes the conversion of phosphatidic acid into diacylglycerol. Last, the enzyme diacylglycerol O-acyltransferase synthesizes triacylglycerol from diacylglycerol and a fatty acyl-CoA.

## References
PMID 16305752, PMID 16276094, PMID 11860120, PMID 19393038, PMID 11827942, PMID 12077321

Pathway: De Novo Triacylglycerol Biosynthesis TG(18:3(9Z,12Z,15Z)/20:3(8Z,11Z,14Z)/18:3(9Z,12Z,15Z)) (SMP0159619)